# Butanoate metabolism - Neomoorella thermoacetica DSM 521
KEGG pathway mtho00650
Organism: Neomoorella thermoacetica DSM 521 (Prokaryotes > Bacteria > Clostridia > Neomoorella)
Genes are placed on KEGG's reference pathway by orthology. The organism may not use every step.
Class: Metabolism > Carbohydrate metabolism

Reactions:
- Acetyl-CoA <=> Acetoacetyl-CoA. 2 Acetyl-CoA <=> CoA + Acetoacetyl-CoA (R00238, EC 2.3.1.9). Catalysed by acetyl-CoA C-acetyltransferase: thlA (MOTHE_c12410).
- Pyruvate => (S)-2-Acetolactate. (S)-2-Acetolactate + CO2 <=> 2 Pyruvate (R00226, EC 2.2.1.6). Catalysed by acetolactate synthase I/II/III large subunit: ilvB1 (MOTHE_c23230), ilvB2 (MOTHE_c23250); acetolactate synthase I/III small subunit: ilvH (MOTHE_c23240).
- Pyruvate => Acetyl-CoA. 2 Reduced ferredoxin + Acetyl-CoA + CO2 + 2 H+ <=> 2 Oxidized ferredoxin + Pyruvate + CoA (R01196, EC 1.2.7.1, 1.2.7.11). Catalysed by pyruvate ferredoxin oxidoreductase alpha subunit: porA1 (MOTHE_c03070), porA2 (MOTHE_c19600); pyruvate ferredoxin oxidoreductase beta subunit: padI (MOTHE_c03080), porB1 (MOTHE_c15890), porB2 (MOTHE_c19590); pyruvate ferredoxin oxidoreductase delta subunit: porD1 (MOTHE_c03060), porD3 (MOTHE_c19610); pyruvate ferredoxin oxidoreductase gamma subunit: padE (MOTHE_c03050), porC2 (MOTHE_c19620); 2-oxoglutarate/2-oxoacid ferredoxin oxidoreductase subunit alpha: padG1 (MOTHE_c00370), korA (MOTHE_c20260); 2-oxoglutarate/2-oxoacid ferredoxin oxidoreductase subunit beta: korB1 (MOTHE_c00380), korB2 (MOTHE_c20270); pyruvate-ferredoxin/flavodoxin oxidoreductase: nifJ (MOTHE_c00680).
- Butanal => Butanoyl-CoA. Butanal + CoA + NAD+ <=> Butanoyl-CoA + NADH + H+ (R01172, EC 1.2.1.10, 1.2.1.87). Catalysed by acetaldehyde/propanal dehydrogenase: MOTHE_c17900.
- Glutaconyl-1-CoA => Crotonoyl-CoA. Glutaconyl-1-CoA <=> Crotonoyl-CoA + CO2 (R03028, EC 1.3.8.6, 7.2.4.5). Catalysed by glutaconyl-CoA/methylmalonyl-CoA decarboxylase subunit gamma: gcdC (MOTHE_c11210).

Compounds on the reference map, across all species:
Pyruvate; Acetyl-CoA; L-Glutamate; 2-Oxoglutarate; Succinate; Succinyl-CoA; Fumarate; Methanol; Butanoyl-CoA; Acetoacetate; Acetone; Succinate semialdehyde; Butanoic acid; Acetoacetyl-CoA; 4-Aminobutanoate; (S)-3-Hydroxy-3-methylglutaryl-CoA; (R)-Malate; Diacetyl; (R)-Acetoin; Crotonoyl-CoA; 4-Hydroxybutanoic acid; (R)-3-Hydroxybutanoate; (S)-3-Hydroxybutanoyl-CoA; Maleic acid; Butanal; (S)-Acetoin; Propan-2-ol; Vinylacetyl-CoA; Glutaconyl-1-CoA; Butanoylphosphate; 2-Hydroxyglutarate; (R,R)-Butane-2,3-diol; (S,S)-Butane-2,3-diol; 2-Hydroxyglutaryl-CoA; (R)-3-Hydroxybutanoyl-CoA; (R)-3-((R)-3-Hydroxybutanoyloxy)butanoate; (S)-2-Acetolactate; 1-Butanol; Poly-beta-hydroxybutyrate; 3-Butynoate; 3-Butyn-1-al; 3-Butyn-1-ol; 4-Hydroxybutyryl-CoA; Methyl acetate; meso-2,3-Butanediol; Propane; Butane

Related pathways:
- Glycolysis / Gluconeogenesis; Citrate cycle (TCA cycle); Alanine, aspartate and glutamate metabolism; Arginine and proline metabolism; Pyruvate metabolism; Vitamin B6 metabolism
